Pentose phosphate pathway in Saccharomyces cerevisiae S288C
Subsystem of Results_151012_glucose_0.25_iMM904_NADcorrected_1127_FTHFLm_YPD (tlawrence3/Tasmanian-Devil), a genome-scale metabolic model of Saccharomyces cerevisiae S288C. It holds 10 reactions and 14 genes.
The model file names no subsystems; reactions are grouped by the subsystem or pathway that their identifiers have in BiGG, VMH, KEGG or MetaCyc, so a group may be only a fragment of its pathway.

- D Glucose 6 phosphate + NADP+ => 6 phospho D glucono 1 5 lactone + H + Nicotinamide adenine dinucleotide phosphate reduced in the cytosol. R_G6PDH2, encoded by ZWF1 [YNL241C].
- 6 phospho D glucono 1 5 lactone + H2O => 6 Phospho D gluconate + H in the cytosol. 6-phosphogluconolactonase (EC 3.1.1.31), encoded by SOL1 [YNR034W] or SOL3 [YHR163W] or SOL4 [YGR248W] or SOL2 [YCR073W-A].
- 6 Phospho D gluconate + NADP+ => CO2 + Nicotinamide adenine dinucleotide phosphate reduced + D Ribulose 5 phosphate in the cytosol. Phosphogluconate dehydrogenase (EC 1.1.1.351, 1.1.1.44), encoded by GND2 [YGR256W] or GND1 [YHR183W].
- alpha D Ribose 5 phosphate <=> D Ribulose 5 phosphate in the cytosol. Ribose-5-phosphate isomerase (EC 5.3.1.6), encoded by RKI1 [YOR095C].
- D Glucose 6 phosphate + NADP+ => 6 phospho D glucono 1 5 lactone + H + Nicotinamide adenine dinucleotide phosphate reduced in the endoplasmic reticulum. Glucose 6 phosphate dehydrogenase  endoplasmic reticulum (EC 1.1.1.363, 1.1.1.49), no gene assigned.
- D Glucose 6 phosphate <=> beta D glucose 6 phosphate in the cytosol. Glucose 6 phosphate isomerase (EC 5.1.3.15, 5.3.1.9), encoded by PGI1 [YBR196C].
- alpha D Ribose 5 phosphate + D Xylulose 5 phosphate <=> Glyceraldehyde 3 phosphate + Sedoheptulose 7 phosphate in the cytosol. Transketolase (EC 2.2.1.1), encoded by TKL2 [YBR117C] or TKL1 [YPR074C].
- D Erythrose 4 phosphate + D Xylulose 5 phosphate <=> D Fructose 6 phosphate + Glyceraldehyde 3 phosphate in the cytosol. Transketolase (EC 2.2.1.1), encoded by TKL1 [YPR074C] or TKL2 [YBR117C].
- ATP + Sedoheptulose 7 phosphate => ADP + H + Sedoheptulose 1 7 bisphosphate in the cytosol. Phosphofructokinase (s7p) (EC 2.7.1, 2.7.1.11), encoded by PFK1 [YGR240C] and PFK2 [YMR205C].
- Sedoheptulose 1 7 bisphosphate <=> Dihydroxyacetone_phosphate + D Erythrose 4 phosphate in the cytosol. Sedoheptulose 1,7-bisphosphate D-glyceraldehyde-3-phosphate-lyase (EC 4.1.2, 4.1.2.13), encoded by FBA1 [YKL060C].